Degradation of aromatic compounds - Fructilactobacillus vespulae
KEGG pathway fvs01220
Organism: Fructilactobacillus vespulae (Prokaryotes > Bacteria > Bacilli > Fructilactobacillus)
Genes are placed on KEGG's reference pathway by orthology. The organism may not use every step.
Only part of this genome's gene assignments is listed here.
Class: Pathway map

Reactions:
* Acetaldehyde => Acetyl-CoA. Acetaldehyde + CoA + NAD+ <=> Acetyl-CoA + NADH + H+ (R00228, EC 1.2.1.10). Catalysed by acetaldehyde dehydrogenase / alcohol dehydrogenase: adhE (R4B61_01345).
* 1-Hydroxymethylnaphthalene => 1-Naphthaldehyde. 1-Hydroxymethylnaphthalene + NAD+ <=> 1-Naphthaldehyde + NADH + H+ (R06917, EC 1.1.1.1). Catalysed by acetaldehyde dehydrogenase / alcohol dehydrogenase: adhE; alcohol dehydrogenase, propanol-preferring: adhP (R4B61_03080).
* (2-Naphthyl)methanol => 2-Naphthaldehyde. (2-Naphthyl)methanol + NAD+ <=> 2-Naphthaldehyde + NADH + H+ (R06927, EC 1.1.1.1). Catalysed by acetaldehyde dehydrogenase / alcohol dehydrogenase: adhE; alcohol dehydrogenase, propanol-preferring: adhP.
